# Lipopolysaccharide Biosynthesis III (SMP0645788)

Organism: Porphyromonas somerae DSM 23386
Category: Metabolite Pathway / Metabolic
Propagated by homology from SMP0002071

## Summary
E. coli lipid A is synthesized on the cytoplasmic surface of the inner membrane. The pathway can start from the fructose 6-phosphate that is either produced in the glycolysis and pyruvate dehydrogenase or be obtained from the interaction with D-fructose interacting with a mannose PTS permease. Fructose 6-phosphate interacts with L-glutamine through a D-fructose-6-phosphate aminotransferase resulting into a L-glutamic acid and a glucosamine 6-phosphate. The latter compound is isomerized through a phosphoglucosamine mutase resulting a glucosamine 1-phosphate. This compound is acetylated, interacting with acetyl-CoA through a bifunctional protein glmU resulting in a Coenzyme A, hydrogen ion and N-acetyl-glucosamine 1-phosphate. This compound interact with UTP and hydrogen ion through the bifunctional protein glmU resulting in a pyrophosphate and a UDP-N-acetylglucosamine. This compound interacts with (3R)-3-hydroxymyristoyl-[acp] through an UDP-N-acetylglucosamine acyltransferase resulting in a holo-[acp] and a UDP-3-O[(3R)-3-hydroxymyristoyl]-N-acetyl-alpha-D-glucosamine. This compound interacts with water through UDP-3-O-acyl-N-acetylglucosamine deacetylase resulting in an acetic acid and UDP-3-O-(3-hydroxymyristoyl)-α-D-glucosamine. The latter compound interacts with (3R)-3-hydroxymyristoyl-[acp] through UDP-3-O-(R-3-hydroxymyristoyl)-glucosamine N-acyltransferase releasing a hydrogen ion, a holo-acp and UDP-2-N,3-O-bis[(3R)-3-hydroxytetradecanoyl]-α-D-glucosamine. The latter compound is hydrolase by interacting with water and a UDP-2,3-diacylglucosamine hydrolase resulting in UMP, hydrogen ion and 2,3-bis[(3R)-3-hydroxymyristoyl]-α-D-glucosaminyl 1-phosphate. This last compound then interacts with a UDP-2-N,3-O-bis[(3R)-3-hydroxytetradecanoyl]-α-D-glucosamine through a lipid A disaccharide synthase resulting in a release of UDP, hydrogen ion and a lipid A disaccharide. The lipid A disaccharide is phosphorylated by an ATP mediated tetraacyldisaccharide 4'-kinase resulting in the release of hydrogen ion and lipid IVA. A D-ribulose 5-phosphate is isomerized with D-arabinose 5-phosphate isomerase 2 to result in a D-arabinose 5-phosphate. This compounds interacts with water and phosphoenolpyruvic acid through a 3-deoxy-D-manno-octulosonate 8-phosphate synthase resulting in the release of phosphate and 3-deoxy-D-manno-octulosonate 8-phosphate. This compound interacts with water through a 3-deoxy-D-manno-octulosonate 8-phosphate phosphatase thus releasing a phosphate and a 3-deoxy-D-manno-octulosonate. The latter compound interacts with CTP through a 3-deoxy-D-manno-octulosonate cytidylyltransferase resulting in a pyrophosphate and CMP-3-deoxy-α-D-manno-octulosonate. CMP-3-deoxy-α-D-manno-octulosonate and lipid IVA interact with each other through a KDO transferase resulting in CMP, hydrogen ion and alpha-Kdo-(2-->6)-lipid IVA. The latter compound reacts with CMP-3-deoxy-α-D-manno-octulosonate through a KDO transferase resulting in a CMP, hydrogen ion, and a a-Kdo-(2->4)-a-Kdo-(2->6)-lipid IVA. The latter compound can either react with a palmitoleoyl-acp through a palmitoleoyl acyltransferase resulting in the release of a holo-acyl carriere protein and a Kdo2-palmitoleoyl-lipid IVa which in turn reacts with a myristoyl-acp through a myristoyl-acp dependent acyltransferase resulting in a release of a holo-acp and a Kdo2-lipid A, cold adapted, or it can interact with a dodecanoyl-[acp] lauroyl acyltransferase resulting in a holo-[acp] and a (KDO)2-(lauroyl)-lipid IVA. The latter compound reacts with a myristoyl-[acp] through a myristoyl-acyl carrier protein (ACP)-dependent acyltransferase resulting in a holo-[acp], (KDO)2-lipid A. The latter compound reacts with ADP-L-glycero-beta-D-manno-heptose through ADP-heptose:LPS heptosyltransferase I resulting hydrogen ion, ADP, heptosyl-KDO2-lipid A. The latter compound interacts with ADP-L-glycero-beta-D-manno-heptose through ADP-heptose:LPS heptosyltransferase II resulting in ADP, hydrogen ion and (heptosyl)2-Kdo2-lipid A. The latter compound UDP-glucose interacts with (heptosyl)2-Kdo2-lipid A resulting in UDP, hydrogen ion and glucosyl-(heptosyl)2-Kdo2-lipid A. Glucosyl-(heptosyl)2-Kdo2-lipid A (Escherichia coli) is phosphorylated through an ATP-mediated lipopolysaccharide core heptose (I) kinase resulting in ADP, hydrogen ion and glucosyl-(heptosyl)2-Kdo2-lipid A-phosphate. The latter compound interacts with ADP-L-glycero-beta-D-manno-heptose through a lipopolysaccharide core heptosyl transferase III resulting in ADP, hydrogen ion, and glucosyl-(heptosyl)3-Kdo2-lipid A-phosphate. The latter compound is phosphorylated through an ATP-driven lipopolysaccharide core heptose (II) kinase resulting in ADP, hydrogen ion and glucosyl-(heptosyl)3-Kdo2-lipid A-bisphosphate. The latter compound interacts with UDP-alpha-D-galactose through a UDP-D-galactose:(glucosyl)lipopolysaccharide-1,6-D-galactosyltransferase resulting in a UDP, a hydrogen ion and a galactosyl-glucosyl-(heptosyl)3-Kdo2-lipid A-bisphosphate. The latter compound interacts with UDP-glucose through a (glucosyl)LPS α-1,3-glucosyltransferase resulting in a hydrogen ion, a UDP and galactosyl-(glucosyl)2-(heptosyl)3-Kdo2-lipid A-bisphosphate. This compound then interacts with UDP-glucose through a UDP-glucose:(glucosyl)LPS α-1,2-glucosyltransferase resulting in UDP, a hydrogen ion and galactosyl-(glucosyl)3-(heptosyl)3-Kdo2-lipid A-bisphosphate. This compound then interacts with ADP-L-glycero-beta-D-manno-heptose through a lipopolysaccharide core biosynthesis; heptosyl transferase IV; probably hexose transferase resulting in a Lipid A-core. A lipid A-core is then exported into the periplasmic space by a lipopolysaccharide ABC transporter. The lipid A-core is then flipped to the outer surface of the inner membrane by the ATP-binding cassette (ABC) transporter, MsbA. An additional integral membrane protein, YhjD, has recently been implicated in LPS export across the IM. The smallest LPS derivative that supports viability in E. coli is lipid IVA. However, it requires mutations in either MsbA or YhjD, to suppress the normally lethal consequence of an incomplete lipid A . Recent studies with deletion mutants implicate the periplasmic protein LptA, the cytosolic protein LptB, and the IM proteins LptC, LptF, and LptG in the subsequent transport of nascent LPS to the outer membrane (OM), where the LptD/LptE complex flips LPS to the outer surface.